ML_bin_26_pep (JianfengLiu1/Biohydrogen_GEMs_iMeta): Pyrimidine metabolism
Organism: an organism or community that the file does not name
18 reactions and 4 genes.
The model file names no subsystems; reactions are grouped by the subsystem or pathway that their identifiers have in BiGG, VMH, KEGG or MetaCyc, so a group may be only a fragment of its pathway.

- N-Carbamoyl-beta-alanine + H2O + 2 H+ -> Beta-Alanine + CO2 + Ammonium in the cytosol. Beta-ureidopropionase (EC 3.5.1.6), encoded by ML_bin_26_GM001683. Rhea 11184, 11185; KEGG R00905; MetaNetX MNXR96347.
- DATP + Uridine -> DADP + H+ + UMP in the cytosol. DATP:uridine 5'-phosphotransferase (EC 2.7.1.48), encoded by ML_bin_26_GM000779. KEGG R01549; MetaNetX MNXR97177.
- DCMP + H2O + H+ -> DUMP + Ammonium in the cytosol. DCMP deaminase (EC 3.5.4.12), encoded by ML_bin_26_GM000985. Rhea 22924, 22925; KEGG R01663; MetaNetX MNXR97185.
- DUMP + H+ + 5,10-Methylenetetrahydrofolate + Nicotinamide adenine dinucleotide phosphate - reduced -> DTMP + Nicotinamide adenine dinucleotide phosphate + 5,6,7,8-Tetrahydrofolate in the cytosol. Thymidylate synthase (FAD dependent) (EC 2.1.1.148), no gene assigned.
- DCTP + Uridine -> DCDP + H+ + UMP in the cytosol. DCTP:uridine 5'-phosphotransferase (EC 2.7.1.48), encoded by ML_bin_26_GM000779. KEGG R02327; MetaNetX MNXR97206.
- DGTP + Uridine -> DGDP + H+ + UMP in the cytosol. DGTP:uridine 5'-phosphotransferase (EC 2.7.1.48), encoded by ML_bin_26_GM000779. KEGG R01880; MetaNetX MNXR97351.
- DTTP + Uridine -> DTDP + H+ + UMP in the cytosol. DTTP:uridine 5'-phosphotransferase (EC 2.7.1.48), encoded by ML_bin_26_GM000779. KEGG R02097; MetaNetX MNXR97811.
- DUTP + Uridine -> DUDP + H+ + UMP in the cytosol. DUTP:uridine 5'-phosphotransferase (EC 2.7.1.48), encoded by ML_bin_26_GM000779. KEGG R02332; MetaNetX MNXR97823.
- Cytidine + DUTP <-> CMP + DUDP + H+ in the cytosol. DUTP:cytidine 5'-phosphotransferase (EC 2.7.1.48), encoded by ML_bin_26_GM000779. KEGG R02372; MetaNetX MNXR97821.
- Cytosine + Alpha-D-Ribose 1-phosphate <-> Cytidine + Phosphate in the cytosol. Pyrimidine-nucleoside phosphorylase (cytosine) (EC 2.4.2.2), encoded by ML_bin_26_GM002482. KEGG R02296; MetaNetX MNXR103376.
- Cytidine + DATP -> CMP + DADP + H+ in the cytosol. DATP:cytidine 5'-phosphotransferase (EC 2.7.1.48), encoded by ML_bin_26_GM000779. KEGG R01548; MetaNetX MNXR97172.
- Cytidine + DCTP -> CMP + DCDP + H+ in the cytosol. DCTP:cytidine 5'-phosphotransferase (EC 2.7.1.48), encoded by ML_bin_26_GM000779. KEGG R02371; MetaNetX MNXR97200.
- Cytidine + DGTP -> CMP + DGDP + H+ in the cytosol. DGTP:cytidine 5'-phosphotransferase (EC 2.7.1.48), encoded by ML_bin_26_GM000779. KEGG R02091; MetaNetX MNXR97326.
- Cytidine + DTTP -> CMP + DTDP + H+ in the cytosol. DTTP:cytidine 5'-phosphotransferase (EC 2.7.1.48), encoded by ML_bin_26_GM000779. KEGG R02096; MetaNetX MNXR97808.
- Cytidine + ITP -> CMP + H+ + IDP in the cytosol. ITP:cytidine 5'-phosphotransferase (EC 2.7.1.48), encoded by ML_bin_26_GM000779. KEGG R00962; MetaNetX MNXR100885.
- Cytidine + UTP -> CMP + H+ + UDP in the cytosol. UTP:cytidine 5'-phosphotransferase (EC 2.7.1.48), encoded by ML_bin_26_GM000779. KEGG R00516; MetaNetX MNXR105173.
- ITP + Uridine -> H+ + IDP + UMP in the cytosol. Uridine kinase (ITP:Uridine) (EC 2.7.1.48), encoded by ML_bin_26_GM000779. KEGG R00970; MetaNetX MNXR105164.
- Uridine + UTP -> H+ + UDP + UMP in the cytosol. UTP:uridine 5'-phosphotransferase (EC 2.7.1.48), encoded by ML_bin_26_GM000779. KEGG R00967; MetaNetX MNXR105177.